Lactobacillus ruminis DSM 20403 = NBRC 102161 (Tjmoutinho/Lactobacillus): Propanoate metabolism
Organism: Ligilactobacillus ruminis DSM 20403 = NBRC 102161
7 reactions and 8 genes.
The model file names no subsystems; reactions are grouped by the subsystem or pathway that their identifiers have in BiGG, VMH, KEGG or MetaCyc, so a group may be only a fragment of its pathway.

1. (S)-2-Methyl-3-oxopropanoyl-CoA:pyruvate carboxyltransferase, EC 2.1.3.1
   Pyruvate + D-methylmalonyl-CoA ⇌ Oxaloacetate + Propionyl-CoA  (cytosol)
   Genes: 1423798_._3_._peg_._1341

2. Malonyl-CoA:pyruvate carboxytransferase, EC 2.1.3.1
   Pyruvate + Malonyl-CoA ⇌ Acetyl-CoA + Oxaloacetate  (cytosol)
   Genes: 1423798_._3_._peg_._1341

3. propanoyl-CoA:formate C-propanoyltransferase, EC 2.3.1.-, 2.3.1.54
   CoA + 2-Oxobutyrate ⇌ Formate + Propionyl-CoA  (cytosol)
   Genes: 1423798_._3_._peg_._1786

4. propanoyl-CoA:phosphate propanoyltransferase, EC 2.3.1.-, 2.3.1.222, 2.3.1.8
   Phosphate + Propionyl-CoA ⇌ CoA + Propionyl phosphate  (cytosol)
   Genes: 1423798_._3_._peg_._1419

5. ATP:propanoate phosphotransferase, EC 2.7.2.1, 2.7.2.15
   ATP + Propionate ⇌ ADP + Propionyl phosphate  (cytosol)
   Genes: 1423798_._3_._peg_._179 or 1423798_._3_._peg_._858

6. 3-oxopropanoate:NADP+ oxidoreductase (CoA-malonylating), EC 1.2.1.-, 1.2.1.18, 1.2.1.75
   NADP + CoA + 3-Oxopropanoate ⇌ NADPH + H+ + Malonyl-CoA  (cytosol)
   Genes: 1423798_._3_._peg_._132

7. 2-Hydroxybutyrate:NAD+ oxidoreductase, EC 1.1.1.27
   NAD + 2-Hydroxybutyrate ⇌ NADH + H+ + 2-Oxobutyrate  (cytosol)
   Genes: 1423798_._3_._peg_._1131 or 1423798_._3_._peg_._234